One subsystem of acMicro-1 (celawson87/reverseEcology), a genome-scale metabolic model of an organism or community that the file does not name: 3 reactions and 3 genes.
The model file names no subsystems; reactions are grouped by the subsystem or pathway that their identifiers have in BiGG, VMH, KEGG or MetaCyc, so a group may be only a fragment of its pathway.

1. 3-Carboxy-3-hydroxy-4-methylpentanoate 3-methyl-2-oxobutanoate-lyase, EC 2.3.3.13, 4.1.3.12
   H2O + Acetyl-CoA + 3-Methyl-2-oxobutanoate => CoA + H+ + 2-Isopropylmalate  (cytosol)
   Genes: acMicro-1_CDS_86

2. 2-Isopropylmalate hydro-lyase, EC 4.2.1.33
   2-Isopropylmalate <=> H2O + 2-Isopropylmaleate  (cytosol)
   Genes: acMicro-1_CDS_237 or acMicro-1_CDS_238

3. 3-Isopropylmalate hydro-lyase, EC 4.2.1.33
   3-Isopropylmalate <=> H2O + 2-Isopropylmaleate  (cytosol)
   Genes: acMicro-1_CDS_238 and acMicro-1_CDS_237

Genes: acMicro-1_CDS_86, acMicro-1_CDS_237, acMicro-1_CDS_238

Subsystem: Valine, leucine and isoleucine biosynthesis